One subsystem of Path2Models BMID000000141620, a genome-scale metabolic model of Streptococcus equi subsp. zooepidemicus: 6 reactions and 6 genes.
The model assigns no subsystems; reactions are grouped by the KEGG pathway of their KEGG reaction, so a group may be only a fragment of its pathway. Arrows are two-way because the pipeline did not curate directions.

1. R07764, EC 4.2.1.134
   H2O + (2E)-Octadecenoyl-[acp] <=> 3-Hydroxyoctadecanoyl-[acp]  (intracellular)
   Genes: SZO_15670

2. R07763, EC 1.1.1.100
   H(+) + 3-Oxostearoyl-[acp] + NADPH <=> 3-Hydroxyoctadecanoyl-[acp] + NADP(+)  (intracellular)
   Genes: SZO_04740 or SZO_15700

3. R07759, EC 1.1.1.-, 1.1.1.211, 1.1.1.330
   H(+) + 3-oxooctadecanoyl-CoA(4-) + NADPH <=> 3-hydroxyoctadecanoyl-CoA(4-) + NADP(+)  (intracellular)
   Genes: SZO_04740 or SZO_15700

4. R07762, EC 2.3.1.179, 2.3.1.199, 2.3.1.41
   CO(2) + 3-Oxostearoyl-[acp] + holo-[acyl-carrier protein] <=> carboxyacetyl-[acyl-carrier protein] + palmitoyl-[acyl-carrier protein]  (intracellular)
   Genes: SZO_15690

5. R07765, EC 1.3.1.93
   H(+) + NADH(2-) + (2E)-Octadecenoyl-[acp] <=> Octadecanoyl-[acyl-carrier protein] + NAD(+)  (intracellular)
   Genes: SZO_15720

6. Palmitoyl-CoA hydrolase, EC 3.1.2.2, 3.1.2.22
   H2O + palmitoyl-CoA <=> H(+) + palmitate + CoA  (intracellular)
   Genes: SZO_05720

Subsystem: Biosynthesis of unsaturated fatty acids